The Consensus Genome-Scale Metabolic Model of Yeast (hongzhonglu/digital_cell_course): Transport [c, p]
Organism: Saccharomyces cerevisiae S288C
26 reactions.

- 4-hydroxy-2-oxoglutarate [cytoplasm] ⇌ 4-hydroxy-2-oxoglutarate [peroxisome]. 4-hydroxy-2-oxoglutarate transport, no gene assigned. MetaNetX MNXR95001.
- O-acetylcarnitine [peroxisome] → O-acetylcarnitine [cytoplasm]. acetylcarnitine transport, no gene assigned. MetaNetX MNXR95412.
- 2-oxoglutarate [cytoplasm] ⇌ 2-oxoglutarate [peroxisome]. AKG transporter, peroxisome, no gene assigned. MetaNetX MNXR95663.
- L-aspartate [cytoplasm] + L-glutamate [peroxisome] ⇌ L-aspartate [peroxisome] + L-glutamate [cytoplasm]. aspartate-glutamate transporter, no gene assigned. MetaNetX MNXR96083.
- (R)-carnitine [cytoplasm] → (R)-carnitine [peroxisome]. carnitine transport, no gene assigned. MetaNetX MNXR96906.
- (R)-carnitine [cytoplasm] + O-acetylcarnitine [peroxisome] → (R)-carnitine [peroxisome] + O-acetylcarnitine [cytoplasm]. carnitine-acetylcarnitine carrier, no gene assigned. MetaNetX MNXR96898.
- CO2 [cytoplasm] ⇌ CO2 [peroxisome]. CO2 transport, no gene assigned. MetaNetX MNXR96810.
- CoA [peroxisome] ⇌ CoA [cytoplasm]. coenzyme A transport, no gene assigned. MetaNetX MNXR96815.
- diphosphate [cytoplasm] ⇌ diphosphate [peroxisome]. diphosphate transport, no gene assigned. MetaNetX MNXR103112.
- octanoate [cytoplasm] ⇌ octanoate [peroxisome]. fatty acid transport, no gene assigned. MetaNetX MNXR99126.
- glyoxylate [cytoplasm] ⇌ glyoxylate [peroxisome]. glyoxylate transport, no gene assigned. MetaNetX MNXR100306.
- H+ [cytoplasm] ⇌ H+ [peroxisome]. H+ diffusion, no gene assigned. MetaNetX MNXR100765.
- erythro-4-hydroxy-L-glutamic acid [cytoplasm] ⇌ erythro-4-hydroxy-L-glutamic acid [peroxisome]. L-erythro-4-hydroxyglutamate transport, no gene assigned. MetaNetX MNXR97841.
- NMN [cytoplasm] ⇌ NMN [peroxisome]. NMN transport, no gene assigned. MetaNetX MNXR101972.
- oxygen [cytoplasm] ⇌ oxygen [peroxisome]. O2 transport, no gene assigned. MetaNetX MNXR102090.
- TRX1 disulphide [cytoplasm] ⇌ TRX1 disulphide [peroxisome]. oxidized thioredoxin transport, no gene assigned. MetaNetX MNXR104921.
- TRX1 [cytoplasm] ⇌ TRX1 [peroxisome]. reduced thioredoxin transport, no gene assigned.
- L-tyrosine [cytoplasm] ⇌ L-tyrosine [peroxisome]. tyrosine transport, no gene assigned. MetaNetX MNXR105002.
- H2O [cytoplasm] ⇌ H2O [peroxisome]. water diffusion, no gene assigned. MetaNetX MNXR98641.
- butyrate [cytoplasm] ⇌ butyrate [peroxisome]. butyrate (n-C4:0) transport, cytoplasm-peroxisome, no gene assigned.
- hexanoate [cytoplasm] ⇌ hexanoate [peroxisome]. hexanoate (n-C6:0) transport, cytoplasm-peroxisome, no gene assigned. MetaNetX MNXR100750.
- 3-(4-hydroxyphenyl)pyruvate [cytoplasm] + H+ [cytoplasm] ⇌ 3-(4-hydroxyphenyl)pyruvate [peroxisome] + H+ [peroxisome]. 3-(4-hydroxyphenyl)pyruvate transport, no gene assigned. MetaNetX MNXR94845. added after Gapfilling (PR #185); seed:rxn09802; unknown transporter
- propionate [peroxisome] ⇌ propionate [cytoplasm]. propionate transport, cytosol, no gene assigned. added for FA ester pathways (PR #190)
- citrate [cytoplasm] + isocitrate [peroxisome] ⇌ citrate [peroxisome] + isocitrate [cytoplasm]. citrate/isocitrate antiport, no gene assigned. MetaNetX MNXR96755.
- (S)-malate [cytoplasm] + citrate [peroxisome] ⇌ (S)-malate [peroxisome] + citrate [cytoplasm]. citrate/malate antiport, no gene assigned. MetaNetX MNXR96753.
- (S)-malate [peroxisome] + oxaloacetate [cytoplasm] ⇌ (S)-malate [cytoplasm] + oxaloacetate [peroxisome]. malate/oxaloacetate shuttle, no gene assigned. MetaNetX MNXR101346.